One subsystem of AGORA2 Mycobacterium abscessus 4S 0116 R, a genome-scale metabolic model of Mycobacterium abscessus 4S 0116 R, version 2.01: 18 reactions and 28 genes.
Reactions are grouped by the subsystem they have in other AGORA2 strains.

1. Aminoacetone:Oxygen Oxidoreductase (Deaminating) (Flavin-Containing), EC 1.4.3.21, 1.4.3.4, 1.4.3.6
   ammonioacetone + H2O + O2 -> Hydrogen peroxide + methylglyoxal + Ammonium  (cytoplasm)
   Genes: HJ96_RS03535

2. aspartate kinase, irreversible
   L-aspartate + ATP -> 4-Phospho-L-aspartate + ADP  (cytoplasm)
   Genes: 1001725.3.478.peg

3. aspartate-semialdehyde dehydrogenase, EC 1.2.1.11
   L-Aspartate 4-semialdehyde + NADP+ + phosphate <-> 4-Phospho-L-aspartate + H+ + NADPH  (cytoplasm)
   Genes: 1001725.3.479_2.peg

4. Choline sulfate sulfohydrolase, EC 3.1.6.6
   Choline sulfate + H2O -> Choline + H+ + sulfate  (cytoplasm)
   Genes: HJ96_RS02295

5. choline dehydrogenase, EC 1.1.1.-, 1.1.1.1
   Choline + NAD+ -> betaine aldehyde + H+ + NADH  (cytoplasm)
   Genes: HJ96_RS21080 or HJ96_RS05575 or HJ96_RS18475

6. homoserine dehydrogenase (NADH), EC 1.1.1.3
   L-homoserine + NAD+ <-> L-Aspartate 4-semialdehyde + H+ + NADH  (cytoplasm)
   Genes: 1001725.3.1495.peg

7. homoserine dehydrogenase (NADPH), EC 1.1.1.3
   L-homoserine + NADP+ <-> L-Aspartate 4-semialdehyde + H+ + NADPH  (cytoplasm)
   Genes: 1001725.3.1495.peg

8. homoserine kinase, EC 2.7.1.39
   ATP + L-homoserine -> ADP + H+ + O-phosphonato-L-homoserine(2-)  (cytoplasm)
   Genes: 1001725.3.1029_6.peg or 1001725.3.1497_6.peg

9. Threonine Synthase, EC 4.2.3.1
   H2O + O-phosphonato-L-homoserine(2-) -> phosphate + L-threonine  (cytoplasm)
   Genes: 1001725.3.1496.peg

10. L-Threonine Deaminase, EC 4.3.1.19
   L-threonine -> 2-Oxobutanoate + Ammonium  (cytoplasm)
   Genes: 1001725.3.1268_1.peg or 1001725.3.2398_1.peg

11. 3-Phospho-D-glycerateNAD+ 2-oxidoreductase, EC 1.1.1.95
   3-Phospho-D-glycerate + NAD+ <-> 3-phosphonatooxypyruvate(3-) + H+ + NADH  (cytoplasm)
   Genes: 1001725.3.3022.peg or 1001725.3.4168.peg or 1001725.3.4247.peg

12. Phosphoserine Transaminase, EC 2.6.1.52
   3-phosphonatooxypyruvate(3-) + L-glutamate -> 2-Oxoglutarate + O-Phospho-L-serine  (cytoplasm)
   Genes: 1001725.3.1006_2.peg

13. Phosphoserine Phosphatase (L-Serine), EC 3.1.3.3
   H2O + O-Phospho-L-serine -> phosphate + L-serine  (cytoplasm)
   Genes: 1001725.3.2167_4.peg or 1001725.3.3105_4.peg or 1001725.3.3776_4.peg or 1001725.3.570_4.peg

14. Glycine Hydroxymethyltransferase, Reversible, EC 2.1.2.1
   L-serine + 5,6,7,8-Tetrahydrofolate <-> Glycine + H2O + 5,10-Methylenetetrahydrofolate  (cytoplasm)
   Genes: 1001725.3.1305.peg

15. glycine-cleavage complex, EC 1.4.4.2
   Glycine + H+ + Lipoylprotein -> S-Aminomethyldihydrolipoylprotein + CO2  (cytoplasm)
   Genes: HJ96_RS21310

16. glycine cleavage complex, EC 2.1.2.10
   S-Aminomethyldihydrolipoylprotein + 5,6,7,8-Tetrahydrofolate -> Dihydrolipolprotein + 5,10-Methylenetetrahydrofolate + Ammonium  (cytoplasm)
   Genes: HJ96_RS13675 and HJ96_RS21335

17. glycine-cleavage complex, EC 1.8.1.4
   Dihydrolipolprotein + NAD+ -> H+ + Lipoylprotein + NADH  (cytoplasm)
   Genes: HJ96_RS04095 or HJ96_RS06415 or (HJ96_RS21310 and HJ96_RS21335) or (HJ96_RS21335 and unknown genes

18. sarcosine oxidase, EC 1.5.3.1
   H2O + O2 + Sarcosine -> formaldehyde + Glycine + Hydrogen peroxide  (cytoplasm)
   Genes: HJ96_RS01015 and unknown gene

Subsystem: Glycine, serine, alanine, and threonine metabolism